Naphthalene degradation in Escherichia coli O8 (strain IAI1)
Subsystem of Path2Models BMID000000140518, a genome-scale metabolic model of Escherichia coli O8 (strain IAI1). It holds 2 reactions and 4 genes.
The model assigns no subsystems; reactions are grouped by the KEGG pathway of their KEGG reaction, so a group may be only a fragment of its pathway. Arrows are two-way because the pipeline did not curate directions.

reaction | equation | compartment | EC | gene rule | PMID
1-hydroxymethylnaphthalene:NAD+ oxidoreductase | H(+) + NADH(2-) + 1-naphthaldehyde <-> (1-naphthyl)methanol + NAD(+) | intracellular | 1.1.1.1 | ECIAI1_0357 or ECIAI1_1259 or ECIAI1_1482 or ECIAI1_3757 | -
(2-naphthyl)methanol:NAD+ oxidoreductase | H(+) + NADH(2-) + 2-naphthaldehyde <-> (2-naphthyl)methanol + NAD(+) | intracellular | 1.1.1.1, 1.1.1.90 | ECIAI1_0357 or ECIAI1_1259 or ECIAI1_1482 or ECIAI1_3757 | -